One subsystem of ASYNPD (opencobra/COBRA.papers), a genome-scale metabolic model of Homo sapiens: 12 reactions and 37 genes.

- NAD+ + 2-Hydroxybutyrate <=> H+ + NADH + 2-Oxobutanoate in the cytosol. 2-Hydroxybutyrate:NAD+ Oxidoreductase (EC 1.1.1.27), encoded by LDHAL6B or LDHC or UEVLD or (LDHB and LDHA) or LDHA or LDHAL6A or LDHB or LDHC. PMID 10108, 21765.
- ATP + CoA + Propionate => AMP + Diphosphate + Propanoyl Coenzyme A in the cytosol. Acetyl Coenzyme A Synthase (Propionate) (EC 6.2.1.16), encoded by ACSS2 or AACS or ACSS2. PMID 10843999, 12623130.
- H+ + Acetoacetate => CO2 + Acetone in the mitochondrion. Acetoacetate Decarboxylation (Irreversible), Mitochondrial (EC 4.1.1.4), no gene assigned. TDV (Voet & Voet pg 581) Non-enzymatic decarboxylation; spontaneous reaction added "m" suffix - NCD
- NAD+ + 3-Hydroxypropionate => H+ + NADH + 3-Oxopropanoate in the mitochondrion. 3-Hydroxypropanoate:NAD+ Oxidoreductase (EC 1.1.1.59), no gene assigned. PMID 13672942.
- NAD+ + CoA + 3-Oxopropanoate => NADH + CO2 + Acetyl Coenzyme A in the mitochondrion. Methylmalonate-Semialdehyde Dehydrogenase (Malonic Semialdehyde), Mitochondrial (EC 1.2.1.27), encoded by ALDH6A1. PMID 10947204, 1527093, 6418146. also EC 1.2.1.18 - NCD
- ATP + CoA + Propionate => ADP + Orthophosphate + Propanoyl Coenzyme A in the cytosol. Acetate Coenzyme A Ligase (ADP-Forming) (EC 6.2.1.13), encoded by ACSS2 or ACSS2. PMID 10843999. JLR- also acts on propanoate
- ATP + CoA + Acetoacetate => AMP + Diphosphate + Acetoacetyl Coenzyme A in the cytosol. Acetoacetyl Coenzyme A:Acetate Coa-Transferase (EC 6.2.1.16), encoded by AACS. PMID 12623130. also EC 2.8.3.8 NCD
- 2 Propanoyl Coenzyme A <=> CoA + 2-Methyl-3-Oxo-Valeryl Coenzyme A in the mitochondrion. Formation of 2-Methyl-3-Oxo-Valeryl Coa (EC 2.3.1.9), encoded by ACAT1. In propionic acidemia, due to block in propionyl-CoA carboxylase reaction, during non-ketotic periods, when propionyl-CoA accumulation still occurs, two molecules of this substrate may condense via the action of a beta-ketothiolase to form 2-methyl-3-oxovaleryl-CoA, resulting ultimately in the excretion of 2-methyl-3-hydroxy-valeric acid and 2-methyl-3-oxovaleric acids in the urine.
- H2O + 2-Methyl-3-Oxo-Valeryl Coenzyme A => H+ + CoA + 2-Methyl-3-Oxo-Valerate in the mitochondrion. Formation of 2-Methyl-3-Oxo-Valerate, no gene assigned. In propionic acidemia, due to block in propionyl-CoA carboxylase reaction, during non-ketotic periods, when propionyl-CoA accumulation still occurs, two molecules of this substrate may condense via the action of a beta-ketothiolase to form 2-methyl-3-oxovaleryl-CoA, resulting ultimately in the excretion of 2-methyl-3-hydroxy-valeric acid and 2-methyl-3-oxovaleric acids in the urine.
- H+ + NADH + 2-Methyl-3-Oxo-Valerate <=> NAD+ + 2-Methyl-3-Hydroxy-Valerate in the cytosol. Formation of 2-Methyl-3-Hydroxy-Valerate, no gene assigned. In propionic acidemia, due to block in propionyl-CoA carboxylase reaction, during non-ketotic periods, when propionyl-CoA accumulation still occurs, two molecules of this substrate may condense via the action of a beta-ketothiolase to form 2-methyl-3-oxovaleryl-CoA, resulting ultimately in the excretion of 2-methyl-3-hydroxy-valeric acid and 2-methyl-3-oxovaleric acids in the urine.
- 2 H+ + NADPH + Malonyl Coenzyme A <=> H2O + NADP+ + 3-Oxopropionyl Coenzyme A in the mitochondrion. 3-Oxopropionyl Coenzyme A:NAD+ Oxidoreductase (EC 1.14.14.1), no gene assigned.
- NADP+ + 3-Hydroxypropanoyl Coenzyme A <=> H+ + NADPH + 3-Oxopropionyl Coenzyme A in the mitochondrion. HMR 9804 (EC 1.1.1.-), encoded by HSD17B14 or HSD3B7 or DHRS2 or HTATIP2 or HSD17B8 or RDH10 or MDH1B or RDH12 or CBR4 or CTBP1 or RDH13 or BDH2 or HSD11B1L or SDR9C7 or SDR16C5 or HSD11B2 or SDR42E2 or SDR42E1 or WWOX or AKR1C1 or AKR1C8 or ADH5 or AKR1B10 or HSD17B11 or AKR1C4 or HSD17B8 or HSD17B8 or AKR1B15 or HSD17B8 or HSD17B8 or HSD17B8 or RDH14.

Genes: LDHAL6B, LDHC, UEVLD, LDHB, LDHA, LDHAL6A, ACSS2, AACS, ALDH6A1, ACAT1, HSD17B14, HSD3B7, DHRS2, HTATIP2, HSD17B8, RDH10, MDH1B, RDH12, CBR4, CTBP1, RDH13, BDH2, HSD11B1L, SDR9C7, SDR16C5, HSD11B2, SDR42E2, SDR42E1, WWOX, AKR1C1, AKR1C8, ADH5, AKR1B10, HSD17B11, AKR1C4, AKR1B15, RDH14

Subsystem: Propanoate metabolism